One subsystem of AGORA2 Bacillus cereus Rock4 2, a genome-scale metabolic model of Bacillus cereus Rock4 2, version 2.01: 5 reactions and 4 genes.

1. CMP-N-acetylneuraminate:alpha-N-acetylneuraminyl-2,3-beta-D-galactoside alpha-2,8-N-acetylneuraminyltransferase
   CMP-N-acetyl-beta-neuraminate(2-) + alpha-N-acetylneuraminosyl-(2->3)-beta-D-galactosyl-(1->4)-beta-D-glucosylceramide(1-) ⇌ CMP + GD3 + H+  (cytosol)
   Genes: BCERE0023_RS20610

2. CMP-N-acetylneuraminate:alpha-N-acetylneuraminyl-2,3-beta-D-galactoside alpha-2,8-N-acetylneuraminyltransferase
   alpha-N-Acetylneuraminyl-2,3-beta-D-galactosyl-R + CMP-N-acetyl-beta-neuraminate(2-) ⇌ alpha-N-Acetylneuraminyl-2,8-alpha-N-acetylneuraminyl-2,3-beta-D- galactosyl-R + CMP + H+  (cytosol)
   Genes: BCERE0023_RS20610

3. Acylneuraminyl hydrolase
   N-acetylneuraminate + GT1b ⇌ GQ1 + H2O  (cytosol)
   Genes: BCERE0023_RS18360

4. Acylneuraminyl hydrolase
   N-acetylneuraminate + D-galactosyl-N-acylsphingosine + H+ ⇌ N-Acetylneuraminyl-Galactosylceramide + H2O  (cytosol)
   Genes: BCERE0023_RS18360

5. D-Galactosyl-N-acetyl-D-galactosaminyl-(N-acetylneuraminyl)-D- galactosyl-D-glucosylceramide galactohydrolase
   ganglioside GM1 + H2O ⇌ N-Acetyl-D-galactosaminyl-1,4-beta-N-acetylneuraminyl-2,3-alpha-D- galactosyl-1,4-beta-D-glucosylceramide + D-Galactose  (cytosol)
   Genes: BCERE0023_RS27245 or BCERE0023_RS01650

Subsystem: N-glycan degradation